# Cardiolipin Biosynthesis CL(i-13:0/i-15:0/i-17:0/i-13:0) (SMP0058068, PW058993)

Organism: Homo sapiens
Category: Disease

## Summary
Cardiolipin (CL) is an important component of the inner mitochondrial membrane where it constitutes about 20% of the total lipid composition. It is essential for the optimal function of numerous enzymes that are involved in mitochondrial energy metabolism. (Wikipedia) Cardiolipin biosynthesis occurs mainly in the mitochondria, but there also exists an alternative synthesis route for CDP-diacylglycerol that takes place in the endoplasmic reticulum. This second route may supplement this pathway. All membrane-localized enzymes are coloured dark green in the image. First, dihydroxyacetone phosphate (or glycerone phosphate) from glycolysis is used by the cytosolic enzyme glycerol-3-phosphate dehydrogenase [NAD(+)] to synthesize sn-glycerol 3-phosphate. Second, the mitochondrial outer membrane enzyme glycerol-3-phosphate acyltransferase esterifies an acyl-group to the sn-1 position of sn-glycerol 3-phosphate to form 1-acyl-sn-glycerol 3-phosphate (lysophosphatidic acid or LPA). Third, the enzyme 1-acyl-sn-glycerol-3-phosphate acyltransferase converts LPA into phosphatidic acid (PA or 1,2-diacyl-sn-glycerol 3-phosphate) by esterifying an acyl-group to the sn-2 position of the glycerol backbone. PA is then transferred to the inner mitochondrial membrane to continue cardiolipin synthesis. Fourth, magnesium-dependent phosphatidate cytidylyltransferase catalyzes the conversion of PA into CDP-diacylglycerol. Fifth, CDP-diacylglycerol--glycerol-3-phosphate 3-phosphatidyltransferase synthesizes phosphatidylglycerophosphate (PGP). Sixth, phosphatidylglycerophosphatase and protein-tyrosine phosphatase dephosphorylates PGP to form phosphatidylglycerol (PG). Last, cardiolipin synthase catalyzes the synthesis of cardiolipin by transferring a phosphatidyl group from a second CDP-diacylglycerol to PG. It requires a divalent metal cation cofactor. Newly synthesized cardiolipins undergo remodeling, a process carried out by the enzyme tafazzin. A mutated tafazzin gene disrupts this post-synthetic remodeling and causes Barth syndrome (BTHS), an X-linked human disease (PMID: 16973164). BTHS patients seem to lack acyl specificity and consequently, many potential cardiolipin species can exist (PMID: 16226238).

## Steps
1. NADH + Dihydroxyacetone phosphate + Hydrogen Ion => NAD + Glycerol 3-phosphate; catalyst: Glycerol-3-phosphate dehydrogenase [NAD(+)], cytoplasmic (GPD1)
2. Isotridecanoyl-CoA + Glycerol 3-phosphate => Coenzyme A + LPA(i-13:0/0:0); catalyst: Glycerol-3-phosphate acyltransferase 1, mitochondrial (GPAM)
3. LPA(i-13:0/0:0) + Isopentadecanoyl-CoA => Coenzyme A + PA(i-13:0/i-15:0); catalyst: 1-acyl-sn-glycerol-3-phosphate acyltransferase epsilon (AGPAT5)
4. PA(i-13:0/i-15:0) + Cytidine triphosphate => CDP-DG(i-13:0/i-15:0) + Pyrophosphate; catalyst: Phosphatidate cytidylyltransferase 2 (CDS2); EC 2.7.7.41
5. CDP-DG(i-13:0/i-15:0) + Glycerol 3-phosphate => Cytidine monophosphate + PGP(i-13:0/i-15:0); catalyst: CDP-diacylglycerol--glycerol-3-phosphate 3-phosphatidyltransferase, mitochondrial (PGS1); EC 2.7.8.5
6. Water + PGP(i-13:0/i-15:0) => PG(i-13:0/i-15:0) + Phosphate; catalyst: Phosphatidylglycerophosphatase and protein-tyrosine phosphatase 1 (PTPMT1)
7. PG(i-13:0/i-15:0) + CDP-DG(i-17:0/i-13:0) => Cytidine monophosphate + CL(i-13:0/i-15:0/i-17:0/i-13:0); catalyst: Cardiolipin synthase (CRLS1)

## Linked pathways
Glycolysis via Dihydroxyacetone phosphate

## Proteins
Phosphatidate cytidylyltransferase 2 (CDS2, O95674); Cardiolipin synthase (CRLS1, Q9UJA2); CDP-diacylglycerol--glycerol-3-phosphate 3-phosphatidyltransferase, mitochondrial (PGS1, Q32NB8); Glycerol-3-phosphate acyltransferase 1, mitochondrial (GPAM, Q9HCL2); Glycerol-3-phosphate dehydrogenase [NAD(+)], cytoplasmic (GPD1, P21695); Phosphatidylglycerophosphatase and protein-tyrosine phosphatase 1 (PTPMT1, Q8WUK0); 1-acyl-sn-glycerol-3-phosphate acyltransferase epsilon (AGPAT5, Q9NUQ2)

## Metabolites
CDP-DG(i-13:0/i-15:0); CDP-DG(i-17:0/i-13:0); CL(i-13:0/i-15:0/i-17:0/i-13:0); Coenzyme A; Cytidine monophosphate; Cytidine triphosphate; Dihydroxyacetone phosphate; Glycerol 3-phosphate; Hydrogen Ion; Isopentadecanoyl-CoA; Isotridecanoyl-CoA; LPA(i-13:0/0:0); NAD; NADH; PA(i-13:0/i-15:0); PG(i-13:0/i-15:0); PGP(i-13:0/i-15:0); Phosphate; Pyrophosphate; Water

## References
PMID 16678169, PMID 21173190, PMID 22409430, PMID 18238778, PMID 16460752, PMID 24549054, PMID 7772607, PMID 14702039, PMID 17974005